Pathway: Biosynthesis of various plant secondary metabolites - Helicobacter pylori SNT49
KEGG pathway hen00999
Organism: Helicobacter pylori SNT49 (Prokaryotes > Bacteria > Campylobacterota > Helicobacter)
Derived from the reference map by orthology, which does not show that the pathway is active here.
Class: Metabolism > Biosynthesis of other secondary metabolites

[Reactions]
L-Methionine => S-Adenosyl-L-methionine. Orthophosphate + Diphosphate + S-Adenosyl-L-methionine <=> ATP + L-Methionine + H2O (R00177, EC 2.5.1.6). Catalysed by S-adenosylmethionine synthetase: HPSNT_01165.
3-Dehydroshikimate => 3,5-Dehydroshikimate. 3-Dehydroshikimate + NADP+ <=> 3,5-Dehydroshikimate + NADPH + H+ (R12885, EC 1.1.1.25). Catalysed by shikimate dehydrogenase: aroE (HPSNT_06275).
